# Cardiolipin Biosynthesis CL(i-13:0/i-12:0/i-15:0/i-21:0) (SMP0057061, PW057982)

Organism: Homo sapiens
Category: Disease

## Description
Cardiolipin (CL) is an important component of the inner mitochondrial membrane where it constitutes about 20% of the total lipid composition. It is essential for the optimal function of numerous enzymes that are involved in mitochondrial energy metabolism. (Wikipedia) Cardiolipin biosynthesis occurs mainly in the mitochondria, but there also exists an alternative synthesis route for CDP-diacylglycerol that takes place in the endoplasmic reticulum. This second route may supplement this pathway. All membrane-localized enzymes are coloured dark green in the image. First, dihydroxyacetone phosphate (or glycerone phosphate) from glycolysis is used by the cytosolic enzyme glycerol-3-phosphate dehydrogenase [NAD(+)] to synthesize sn-glycerol 3-phosphate. Second, the mitochondrial outer membrane enzyme glycerol-3-phosphate acyltransferase esterifies an acyl-group to the sn-1 position of sn-glycerol 3-phosphate to form 1-acyl-sn-glycerol 3-phosphate (lysophosphatidic acid or LPA). Third, the enzyme 1-acyl-sn-glycerol-3-phosphate acyltransferase converts LPA into phosphatidic acid (PA or 1,2-diacyl-sn-glycerol 3-phosphate) by esterifying an acyl-group to the sn-2 position of the glycerol backbone. PA is then transferred to the inner mitochondrial membrane to continue cardiolipin synthesis. Fourth, magnesium-dependent phosphatidate cytidylyltransferase catalyzes the conversion of PA into CDP-diacylglycerol. Fifth, CDP-diacylglycerol--glycerol-3-phosphate 3-phosphatidyltransferase synthesizes phosphatidylglycerophosphate (PGP). Sixth, phosphatidylglycerophosphatase and protein-tyrosine phosphatase dephosphorylates PGP to form phosphatidylglycerol (PG). Last, cardiolipin synthase catalyzes the synthesis of cardiolipin by transferring a phosphatidyl group from a second CDP-diacylglycerol to PG. It requires a divalent metal cation cofactor. Newly synthesized cardiolipins undergo remodeling, a process carried out by the enzyme tafazzin. A mutated tafazzin gene disrupts this post-synthetic remodeling and causes Barth syndrome (BTHS), an X-linked human disease (PMID: 16973164). BTHS patients seem to lack acyl specificity and consequently, many potential cardiolipin species can exist (PMID: 16226238).

## Proteins
Phosphatidate cytidylyltransferase 2 (CDS2, O95674); Cardiolipin synthase (CRLS1, Q9UJA2); CDP-diacylglycerol--glycerol-3-phosphate 3-phosphatidyltransferase, mitochondrial (PGS1, Q32NB8); Glycerol-3-phosphate acyltransferase 1, mitochondrial (GPAM, Q9HCL2); Glycerol-3-phosphate dehydrogenase [NAD(+)], cytoplasmic (GPD1, P21695); Phosphatidylglycerophosphatase and protein-tyrosine phosphatase 1 (PTPMT1, Q8WUK0); 1-acyl-sn-glycerol-3-phosphate acyltransferase epsilon (AGPAT5, Q9NUQ2)

## Metabolites
CDP-DG(i-13:0/i-12:0); CDP-DG(i-15:0/i-21:0); CL(i-13:0/i-12:0/i-15:0/i-21:0); Coenzyme A; Cytidine monophosphate; Cytidine triphosphate; Dihydroxyacetone phosphate; Glycerol 3-phosphate; Hydrogen Ion; Isododecanoyl-CoA; Isotridecanoyl-CoA; LPA(i-13:0/0:0); NAD; NADH; PA(i-13:0/i-12:0); PG(i-13:0/i-12:0); PGP(i-13:0/i-12:0); Phosphate; Pyrophosphate; Water

## Reactions and transport
1. NADH + Dihydroxyacetone phosphate + Hydrogen Ion => NAD + Glycerol 3-phosphate; catalyst: Glycerol-3-phosphate dehydrogenase [NAD(+)], cytoplasmic (GPD1)
2. Isotridecanoyl-CoA + Glycerol 3-phosphate => Coenzyme A + LPA(i-13:0/0:0); catalyst: Glycerol-3-phosphate acyltransferase 1, mitochondrial (GPAM)
3. LPA(i-13:0/0:0) + Isododecanoyl-CoA => Coenzyme A + PA(i-13:0/i-12:0); catalyst: 1-acyl-sn-glycerol-3-phosphate acyltransferase epsilon (AGPAT5)
4. Cytidine triphosphate + PA(i-13:0/i-12:0) => CDP-DG(i-13:0/i-12:0) + Pyrophosphate; catalyst: Phosphatidate cytidylyltransferase 2 (CDS2); EC 2.7.7.41
5. CDP-DG(i-13:0/i-12:0) + Glycerol 3-phosphate => Cytidine monophosphate + PGP(i-13:0/i-12:0); catalyst: CDP-diacylglycerol--glycerol-3-phosphate 3-phosphatidyltransferase, mitochondrial (PGS1); EC 2.7.8.5
6. Water + PGP(i-13:0/i-12:0) => PG(i-13:0/i-12:0) + Phosphate; catalyst: Phosphatidylglycerophosphatase and protein-tyrosine phosphatase 1 (PTPMT1)
7. CDP-DG(i-15:0/i-21:0) + PG(i-13:0/i-12:0) => CL(i-13:0/i-12:0/i-15:0/i-21:0) + Cytidine monophosphate; catalyst: Cardiolipin synthase (CRLS1)

## Linked pathways
Glycolysis via Dihydroxyacetone phosphate

## References
PMID 16678169, PMID 21173190, PMID 22409430, PMID 18238778, PMID 16460752, PMID 24549054, PMID 7772607, PMID 14702039, PMID 17974005